Pentose phosphate pathway in Lactiplantibacillus plantarum
Subsystem of Lactobacillus plantarum strain M92C (Tjmoutinho/Lactobacillus), a genome-scale metabolic model of Lactiplantibacillus plantarum. It holds 16 reactions and 29 genes.
The model file names no subsystems; reactions are grouped by the subsystem or pathway that their identifiers have in BiGG, VMH, KEGG or MetaCyc, so a group may be only a fragment of its pathway.

- NAD + beta-D-Glucose <=> NADH + H+ + Gluconolactone in the cytosol. beta-D-Glucose:NAD+ 1-oxoreductase (EC 1.1.1.118, 1.1.1.47), encoded by 1590_._596_._peg_._1265 or 1590_._596_._peg_._1265.
- NADP + beta-D-Glucose <=> NADPH + H+ + Gluconolactone in the cytosol. beta-D-Glucose:NADP+ 1-oxoreductase (EC 1.1.1.119, 1.1.1.47), encoded by 1590_._596_._peg_._1265 or 1590_._596_._peg_._1265.
- ATP + D-Ribose <=> ADP + H+ + ribose-5-phosphate in the cytosol. ATP:D-ribose 5-phosphotransferase (EC 2.7.1.15), encoded by 1590_._596_._peg_._2486 or 1590_._596_._peg_._333.
- ATP + ribose-5-phosphate <=> AMP + H+ + PRPP in the cytosol. ATP:D-ribose-5-phosphate diphosphotransferase (EC 2.7.6.1), encoded by 1590_._596_._peg_._2852 or 1590_._596_._peg_._3421 or 1590_._596_._peg_._3578.
- Glyceraldehyde3-phosphate + Sedoheptulose7-phosphate <=> ribose-5-phosphate + D-Xylulose5-phosphate in the cytosol. Sedoheptulose-7-phosphate:D-glyceraldehyde-3-phosphate glycolaldehyde transferase (EC 2.2.1.1), encoded by 1590_._596_._peg_._3289 or 1590_._596_._peg_._3341 or 1590_._596_._peg_._359 or 1590_._596_._peg_._771 or 1590_._596_._peg_._910.
- Ribose 1-phosphate <=> ribose-5-phosphate in the cytosol. D-Ribose 1,5-phosphomutase (EC 5.4.2.2, 5.4.2.7), encoded by 1590_._596_._peg_._1206 or 1590_._596_._peg_._1624.
- D-Ribulose5-phosphate <=> D-Xylulose5-phosphate in the cytosol. D-Ribulose-5-phosphate 3-epimerase (EC 5.1.3.1), encoded by (1590_._596_._peg_._1725 or 1590_._596_._peg_._2703) or 1590_._596_._peg_._2273.
- Phosphate + D-Xylulose5-phosphate => H2O + Glyceraldehyde3-phosphate + Acetylphosphate in the cytosol. D-Xylulose 5-phosphate D-glyceraldehyde-3-phosphate-lyase (adding phosphate; acetyl-phosphate-forming) (EC 4.1.2.22, 4.1.2.9), encoded by 1590_._596_._peg_._1598 or 1590_._596_._peg_._1842 or 1590_._596_._peg_._206.
- 2-Keto-3-deoxy-6-phosphogluconate <=> Pyruvate + Glyceraldehyde3-phosphate in the cytosol. 2-dehydro-3-deoxy-D-gluconate-6-phosphate D-glyceraldehyde-3-phosphate-lyase (EC 4.1.2.-, 4.1.2.14), encoded by 1590_._596_._peg_._1328 and 1590_._596_._peg_._1328.
- Glyceraldehyde3-phosphate + Sedoheptulose7-phosphate <=> D-fructose-6-phosphate + D-Erythrose4-phosphate in the cytosol. sedoheptulose-7-phosphate:D-glyceraldehyde-3-phosphate glyceronetransferase (EC 2.2.1.2), encoded by 1590_._596_._peg_._772.
- ATP + 2-keto-3-deoxygluconate <=> ADP + H+ + 2-Keto-3-deoxy-6-phosphogluconate in the cytosol. ATP:2-dehydro-3-deoxy-D-gluconate 6-phosphotransferase (EC 2.7.1.178, 2.7.1.45), encoded by 1590_._596_._peg_._1382.
- ADP + H+ + deoxyribose-5-phosphate <=> ATP + Thyminose in the cytosol. Deoxyribokinase (EC 2.7.1.15), encoded by 1590_._596_._peg_._2486 or 1590_._596_._peg_._333.
- ATP + GLCN <=> ADP + H+ + 6-Phospho-D-gluconate in the cytosol. ATP:D-Gluconate 6-phosphotransferase (EC 2.7.1.12), encoded by 1590_._596_._peg_._1226 or 1590_._596_._peg_._1226.
- NADP + 6-Phospho-D-gluconate => NADPH + CO2 + D-Ribulose5-phosphate in the cytosol. 6-Phospho-D-gluconate:NADP+ 2-oxidoreductase (decarboxylating) (EC 1.1.1.351, 1.1.1.44), encoded by 1590_._596_._peg_._1227 or 1590_._596_._peg_._2316 or 1590_._596_._peg_._3412 or 1590_._596_._peg_._3596.
- NADP + beta-D-Glucose 6-phosphate <=> NADPH + H+ + 6-phospho-D-glucono-1-5-lactone in the cytosol. beta-D-Glucose-6-phosphate:NADP+ 1-oxoreductase (EC 1.1.1.49), encoded by 1590_._596_._peg_._2137.
- H2O + 6-phospho-D-glucono-1-5-lactone => H+ + 6-Phospho-D-gluconate in the cytosol. 6-Phospho-D-glucono-1,5-lactone lactonohydrolase (EC 3.1.1.31), encoded by 1590_._596_._peg_._1935.